Penicillin and cephalosporin biosynthesis in Francisella cf. novicida (strain 3523)
Subsystem of Path2Models BMID000000142587, a genome-scale metabolic model of Francisella cf. novicida (strain 3523). It holds 1 reaction and 1 gene.
The model assigns no subsystems; reactions are grouped by the KEGG pathway of their KEGG reaction, so a group may be only a fragment of its pathway. Arrows are two-way because the pipeline did not curate directions.

1. R04872, EC 1.21.3.1
   isopenicillin N(1-) + 2 H2O <=> N-[(5S)-5-ammonio-5-carboxylatopentanoyl]-L-cysteinyl-D-valinate + dioxygen  (intracellular)
   Genes: FN3523_1621
   KEGG R04872